# Cardiolipin Biosynthesis CL(i-12:0/i-22:0/a-17:0/i-15:0)[rac] (PW514273)

Organism: Homo sapiens
Category: Metabolic

## Reactions among these elements
1. Dihydroxyacetone phosphate + NADH => Glycerol 3-phosphate + NAD; catalyst: Glycerol-3-phosphate dehydrogenase [NAD(+)], cytoplasmic (GPD1)
2. Isododecanoyl-CoA + Glycerol 3-phosphate => Coenzyme A + LysoPA(i-12:0/0:0); catalyst: Glycerol-3-phosphate acyltransferase (GPAM)
3. LysoPA(i-12:0/0:0) + Isodocosanoyl-CoA => PA(i-12:0/i-22:0) + Coenzyme A; catalyst: 1-Acyl-sn-glycerol-3-phosphate acyltransferase epsilon (AGPAT5)
4. Cytidine triphosphate + PA(i-12:0/i-22:0) => Pyrophosphate + CDP-DG(i-12:0/i-22:0); catalyst: Phosphatidate cytidylyltransferase 2 (CDS2)
5. CDP-DG(i-12:0/i-22:0) + Glycerol 3-phosphate => PGP(i-12:0/i-22:0) + Cytidine monophosphate; catalyst: CDP-diacylglycerol--glycerol-3-phosphate 3-phosphatidyltransferase, mitochondrial (PGS1)

## Proteins
Glycerol-3-phosphate dehydrogenase [NAD(+)], cytoplasmic (GPD1, P21695); 1-Acyl-sn-glycerol-3-phosphate acyltransferase epsilon (AGPAT5, Q9NUQ2); Phosphatidate cytidylyltransferase 2 (CDS2, O95674); CDP-diacylglycerol--glycerol-3-phosphate 3-phosphatidyltransferase, mitochondrial (PGS1, Q32NB8); Phosphatidylglycerophosphatase and protein-tyrosine phosphatase 1 (PTPMT1, Q8WUK0); Cardiolipin synthase (CRLS1, Q9UJA2); Glycerol-3-phosphate acyltransferase

## Genes in the diagram
GPAM

## Metabolites
CDP-DG(a-17:0/i-15:0); CDP-DG(i-12:0/i-22:0); Coenzyme A; Cytidine monophosphate; Cytidine triphosphate; Dihydroxyacetone phosphate; Glycerol 3-phosphate; Hydrogen Ion; Isodocosanoyl-CoA; Isododecanoyl-CoA; LysoPA(i-12:0/0:0); NAD; NADH; PA(i-12:0/i-22:0); PG(16:0/16:0); PGP(i-12:0/i-22:0); Phosphate; Pyrophosphate; Water

## Description
Cardiolipin (CL) is an important component of the inner mitochondrial membrane where it constitutes about 20% of the total lipid composition. It is essential for the optimal function of numerous enzymes that are involved in mitochondrial energy metabolism (Wikipedia). Cardiolipin biosynthesis occurs mainly in the mitochondria, but there also exists an alternative synthesis route for CDP-diacylglycerol that takes place in the endoplasmic reticulum. This second route may supplement this pathway. All membrane-localized enzymes are coloured dark green in the image. First, dihydroxyacetone phosphate (or glycerone phosphate) from glycolysis is used by the cytosolic enzyme glycerol-3-phosphate dehydrogenase [NAD(+)] to synthesize sn-glycerol 3-phosphate. Second, the mitochondrial outer membrane enzyme glycerol-3-phosphate acyltransferase esterifies an acyl-group to the sn-1 position of sn-glycerol 3-phosphate to form 1-acyl-sn-glycerol 3-phosphate (lysophosphatidic acid or LPA). Third, the enzyme 1-acyl-sn-glycerol-3-phosphate acyltransferase converts LPA into phosphatidic acid (PA or 1,2-diacyl-sn-glycerol 3-phosphate) by esterifying an acyl-group to the sn-2 position of the glycerol backbone. PA is then transferred to the inner mitochondrial membrane to continue cardiolipin synthesis. Fourth, magnesium-dependent phosphatidate cytidylyltransferase catalyzes the conversion of PA into CDP-diacylglycerol. Fifth, CDP-diacylglycerol--glycerol-3-phosphate 3-phosphatidyltransferase synthesizes phosphatidylglycerophosphate (PGP). Sixth, phosphatidylglycerophosphatase and protein-tyrosine phosphatase dephosphorylates PGP to form phosphatidylglycerol (PG). Last, cardiolipin synthase catalyzes the synthesis of cardiolipin by transferring a phosphatidyl group from a second CDP-diacylglycerol to PG. It requires a divalent metal cation cofactor.

## References
PMID 16678169, PMID 21173190, PMID 22409430, PMID 16460752, PMID 18238778